Sulfur metabolism in Methanobrevibacter smithii
Subsystem of 2173.0 (lanl/friendlyNets), a genome-scale metabolic model of Methanobrevibacter smithii. It holds 3 reactions and 2 genes.
The model file names no subsystems; reactions are grouped by the subsystem or pathway that their identifiers have in BiGG, VMH, KEGG or MetaCyc, so a group may be only a fragment of its pathway.

reaction | equation | compartment | EC | gene rule | PMID
rxn05239_c0: adenosine 3',5'-bisphosphate,sulfite:oxidized-thioredoxin oxidoreductase (3'-phosphoadenosine-5'-phosphosulfate -forming) | 3-phosphoadenylylsulfate + trdrd → Adenosine 3-5-bisphosphate + H+ + Sulfite + trdox | cytosol | 1.8.4.8 | BDF82458.1 or BDF82016.1 | -
rxn16341_c0: hydrogen-sulfide:flavocytochrome c oxidoreductase | 2 Cytochrome c3+ + H2S → H+ + S + 2 Cytochrome c2+ | cytosol | 1.8.2.3 | - | -
rxn40040_c0 | 5 H2O + 8 Cytochrome c3+ + H2S2O3 → 2 Sulfate + 11 H+ + 8 Cytochrome c2+ | cytosol | - | - | -

Genes: BDF82458.1, BDF82016.1